Fatty acid metabolism - Providencia stuartii MRSN 2154
KEGG pathway psi01212
Organism: Providencia stuartii MRSN 2154 (Prokaryotes > Bacteria > Enterobacteria > Providencia)
Projected from a reference pathway through KEGG orthologs, so not all of it need apply to this organism.
Class: Pathway map

Fatty acid biosynthesis, elongation (module M00083, complete in this genome)
1. Acetyl-[acyl-carrier protein] + Malonyl-[acyl-carrier protein] => Acetoacetyl-[acp]. Acetyl-[acyl-carrier protein] + Malonyl-[acyl-carrier protein] <=> Acetoacetyl-[acp] + CO2 + Acyl-carrier protein (R04355, EC 2.3.1.179, 2.3.1.41). Catalysed by 3-oxoacyl-[acyl-carrier-protein] synthase I: S70_02595; 3-oxoacyl-[acyl-carrier-protein] synthase II: S70_01650.
2. Acetoacetyl-[acp] => (3R)-3-Hydroxybutanoyl-[acyl-carrier protein]. (3R)-3-Hydroxybutanoyl-[acyl-carrier protein] + NADP+ <=> Acetoacetyl-[acp] + NADPH + H+ (R04533, EC 1.1.1.100). Catalysed by 3-oxoacyl-[acyl-carrier protein] reductase: S70_01515, fabG (S70_01660), S70_08850, S70_09965, S70_10115.
3. (3R)-3-Hydroxybutanoyl-[acyl-carrier protein] => But-2-enoyl-[acyl-carrier protein]. (3R)-3-Hydroxybutanoyl-[acyl-carrier protein] <=> But-2-enoyl-[acyl-carrier protein] + H2O (R04428, EC 4.2.1.59). Catalysed by 3-hydroxyacyl-[acyl-carrier protein] dehydratase / trans-2-decenoyl-[acyl-carrier protein] isomerase: S70_17290; 3-hydroxyacyl-[acyl-carrier-protein] dehydratase: fabZ (S70_15070).
4. But-2-enoyl-[acyl-carrier protein] => Butyryl-[acp]. Butyryl-[acp] + NAD+ <=> But-2-enoyl-[acyl-carrier protein] + NADH + H+ (R04429, EC 1.3.1.9). Catalysed by enoyl-[acyl-carrier protein] reductase I: S70_19655. Alternatively: Butyryl-[acp] + NADP+ <=> But-2-enoyl-[acyl-carrier protein] + NADPH + H+ (R04430, EC 1.3.1.10). Catalysed by enoyl-[acyl-carrier protein] reductase I: S70_19655.
5. Butyryl-[acp] + Malonyl-[acyl-carrier protein] => 3-Oxohexanoyl-[acp]. Butyryl-[acp] + Malonyl-[acyl-carrier protein] <=> 3-Oxohexanoyl-[acp] + CO2 + Acyl-carrier protein (R04952, EC 2.3.1.179, 2.3.1.41). Catalysed by 3-oxoacyl-[acyl-carrier-protein] synthase I: S70_02595; 3-oxoacyl-[acyl-carrier-protein] synthase II: S70_01650.
6. 3-Oxohexanoyl-[acp] => (3R)-3-Hydroxyhexanoyl-[acyl-carrier protein]. (3R)-3-Hydroxyhexanoyl-[acyl-carrier protein] + NADP+ <=> 3-Oxohexanoyl-[acp] + NADPH + H+ (R04953, EC 1.1.1.100). Catalysed by 3-oxoacyl-[acyl-carrier protein] reductase: S70_01515, fabG, S70_08850, S70_09965, S70_10115.
7. (3R)-3-Hydroxyhexanoyl-[acyl-carrier protein] => trans-Hex-2-enoyl-[acp]. (3R)-3-Hydroxyhexanoyl-[acyl-carrier protein] <=> trans-Hex-2-enoyl-[acp] + H2O (R04954, EC 4.2.1.59). Catalysed by 3-hydroxyacyl-[acyl-carrier protein] dehydratase / trans-2-decenoyl-[acyl-carrier protein] isomerase: S70_17290; 3-hydroxyacyl-[acyl-carrier-protein] dehydratase: fabZ.
8. trans-Hex-2-enoyl-[acp] => Hexanoyl-[acp]. Hexanoyl-[acp] + NAD+ <=> trans-Hex-2-enoyl-[acp] + NADH + H+ (R04955, EC 1.3.1.9). Catalysed by enoyl-[acyl-carrier protein] reductase I: S70_19655. Alternatively: Hexanoyl-[acp] + NADP+ <=> trans-Hex-2-enoyl-[acp] + NADPH + H+ (R04956, EC 1.3.1.10). Catalysed by enoyl-[acyl-carrier protein] reductase I: S70_19655.
9. Hexanoyl-[acp] + Malonyl-[acyl-carrier protein] => 3-Oxooctanoyl-[acp]. Hexanoyl-[acp] + Malonyl-[acyl-carrier protein] <=> 3-Oxooctanoyl-[acp] + CO2 + Acyl-carrier protein (R04957, EC 2.3.1.179, 2.3.1.41). Catalysed by 3-oxoacyl-[acyl-carrier-protein] synthase I: S70_02595; 3-oxoacyl-[acyl-carrier-protein] synthase II: S70_01650.
10. 3-Oxooctanoyl-[acp] => (3R)-3-Hydroxyoctanoyl-[acyl-carrier protein]. (3R)-3-Hydroxyoctanoyl-[acyl-carrier protein] + NADP+ <=> 3-Oxooctanoyl-[acp] + NADPH + H+ (R04536, EC 1.1.1.100). Catalysed by 3-oxoacyl-[acyl-carrier protein] reductase: S70_01515, fabG, S70_08850, S70_09965, S70_10115.
11. (3R)-3-Hydroxyoctanoyl-[acyl-carrier protein] => trans-Oct-2-enoyl-[acp]. (3R)-3-Hydroxyoctanoyl-[acyl-carrier protein] <=> trans-Oct-2-enoyl-[acp] + H2O (R04537, EC 4.2.1.59). Catalysed by 3-hydroxyacyl-[acyl-carrier protein] dehydratase / trans-2-decenoyl-[acyl-carrier protein] isomerase: S70_17290; 3-hydroxyacyl-[acyl-carrier-protein] dehydratase: fabZ.
12. trans-Oct-2-enoyl-[acp] => Octanoyl-[acp]. Octanoyl-[acp] + NAD+ <=> trans-Oct-2-enoyl-[acp] + NADH + H+ (R04958, EC 1.3.1.9). Catalysed by enoyl-[acyl-carrier protein] reductase I: S70_19655. Alternatively: Octanoyl-[acp] + NADP+ <=> trans-Oct-2-enoyl-[acp] + NADPH + H+ (R04959, EC 1.3.1.10). Catalysed by enoyl-[acyl-carrier protein] reductase I: S70_19655.
13. Octanoyl-[acp] + Malonyl-[acyl-carrier protein] => 3-Oxodecanoyl-[acp]. Octanoyl-[acp] + Malonyl-[acyl-carrier protein] <=> 3-Oxodecanoyl-[acp] + CO2 + Acyl-carrier protein (R04960, EC 2.3.1.179, 2.3.1.41). Catalysed by 3-oxoacyl-[acyl-carrier-protein] synthase I: S70_02595; 3-oxoacyl-[acyl-carrier-protein] synthase II: S70_01650.
14. 3-Oxodecanoyl-[acp] => (3R)-3-Hydroxydecanoyl-[acyl-carrier protein]. (3R)-3-Hydroxydecanoyl-[acyl-carrier protein] + NADP+ <=> 3-Oxodecanoyl-[acp] + NADPH (R04534, EC 1.1.1.100). Catalysed by 3-oxoacyl-[acyl-carrier protein] reductase: S70_01515, fabG, S70_08850, S70_09965, S70_10115.
15. (3R)-3-Hydroxydecanoyl-[acyl-carrier protein] => trans-Dec-2-enoyl-[acp]. (3R)-3-Hydroxydecanoyl-[acyl-carrier protein] <=> trans-Dec-2-enoyl-[acp] + H2O (R04535, EC 4.2.1.59). Catalysed by 3-hydroxyacyl-[acyl-carrier protein] dehydratase / trans-2-decenoyl-[acyl-carrier protein] isomerase: S70_17290; 3-hydroxyacyl-[acyl-carrier-protein] dehydratase: fabZ.
16. trans-Dec-2-enoyl-[acp] => Decanoyl-[acp]. Decanoyl-[acp] + NAD+ <=> trans-Dec-2-enoyl-[acp] + NADH + H+ (R04961, EC 1.3.1.9). Catalysed by enoyl-[acyl-carrier protein] reductase I: S70_19655. Alternatively: Decanoyl-[acp] + NADP+ <=> trans-Dec-2-enoyl-[acp] + NADPH + H+ (R04962, EC 1.3.1.10). Catalysed by enoyl-[acyl-carrier protein] reductase I: S70_19655.
17. Decanoyl-[acp] + Malonyl-[acyl-carrier protein] => 3-Oxododecanoyl-[acp]. Decanoyl-[acp] + Malonyl-[acyl-carrier protein] <=> 3-Oxododecanoyl-[acp] + CO2 + Acyl-carrier protein (R04963, EC 2.3.1.179, 2.3.1.41). Catalysed by 3-oxoacyl-[acyl-carrier-protein] synthase I: S70_02595; 3-oxoacyl-[acyl-carrier-protein] synthase II: S70_01650.
18. 3-Oxododecanoyl-[acp] => (3R)-3-Hydroxydodecanoyl-[acyl-carrier protein]. (3R)-3-Hydroxydodecanoyl-[acyl-carrier protein] + NADP+ <=> 3-Oxododecanoyl-[acp] + NADPH + H+ (R04964, EC 1.1.1.100). Catalysed by 3-oxoacyl-[acyl-carrier protein] reductase: S70_01515, fabG, S70_08850, S70_09965, S70_10115.
19. (3R)-3-Hydroxydodecanoyl-[acyl-carrier protein] => trans-Dodec-2-enoyl-[acp]. (3R)-3-Hydroxydodecanoyl-[acyl-carrier protein] <=> trans-Dodec-2-enoyl-[acp] + H2O (R04965, EC 4.2.1.59). Catalysed by 3-hydroxyacyl-[acyl-carrier protein] dehydratase / trans-2-decenoyl-[acyl-carrier protein] isomerase: S70_17290; 3-hydroxyacyl-[acyl-carrier-protein] dehydratase: fabZ.
20. trans-Dodec-2-enoyl-[acp] => Dodecanoyl-[acyl-carrier protein]. Dodecanoyl-[acyl-carrier protein] + NAD+ <=> trans-Dodec-2-enoyl-[acp] + NADH + H+ (R04724, EC 1.3.1.9). Catalysed by enoyl-[acyl-carrier protein] reductase I: S70_19655. Alternatively: Dodecanoyl-[acyl-carrier protein] + NADP+ <=> trans-Dodec-2-enoyl-[acp] + NADPH + H+ (R04725, EC 1.3.1.10). Catalysed by enoyl-[acyl-carrier protein] reductase I: S70_19655.
21. Dodecanoyl-[acyl-carrier protein] + Malonyl-[acyl-carrier protein] => 3-Oxotetradecanoyl-[acp]. Dodecanoyl-[acyl-carrier protein] + Malonyl-[acyl-carrier protein] <=> 3-Oxotetradecanoyl-[acp] + CO2 + Acyl-carrier protein (R04726, EC 2.3.1.179, 2.3.1.41). Catalysed by 3-oxoacyl-[acyl-carrier-protein] synthase I: S70_02595; 3-oxoacyl-[acyl-carrier-protein] synthase II: S70_01650.
22. 3-Oxotetradecanoyl-[acp] => (3R)-3-Hydroxytetradecanoyl-[acyl-carrier protein]. (3R)-3-Hydroxytetradecanoyl-[acyl-carrier protein] + NADP+ <=> 3-Oxotetradecanoyl-[acp] + NADPH + H+ (R04566, EC 1.1.1.100). Catalysed by 3-oxoacyl-[acyl-carrier protein] reductase: S70_01515, fabG, S70_08850, S70_09965, S70_10115.
23. (3R)-3-Hydroxytetradecanoyl-[acyl-carrier protein] => trans-Tetradec-2-enoyl-[acp]. (3R)-3-Hydroxytetradecanoyl-[acyl-carrier protein] <=> trans-Tetradec-2-enoyl-[acp] + H2O (R04568, EC 4.2.1.59). Catalysed by 3-hydroxyacyl-[acyl-carrier protein] dehydratase / trans-2-decenoyl-[acyl-carrier protein] isomerase: S70_17290; 3-hydroxyacyl-[acyl-carrier-protein] dehydratase: fabZ.
24. trans-Tetradec-2-enoyl-[acp] => Tetradecanoyl-[acp]. Tetradecanoyl-[acp] + NAD+ <=> trans-Tetradec-2-enoyl-[acp] + NADH + H+ (R04966, EC 1.3.1.9). Catalysed by enoyl-[acyl-carrier protein] reductase I: S70_19655. Alternatively: Tetradecanoyl-[acp] + NADP+ <=> trans-Tetradec-2-enoyl-[acp] + NADPH + H+ (R04967, EC 1.3.1.10). Catalysed by enoyl-[acyl-carrier protein] reductase I: S70_19655.
25. Tetradecanoyl-[acp] + Malonyl-[acyl-carrier protein] => 3-Oxohexadecanoyl-[acp]. Tetradecanoyl-[acp] + Malonyl-[acyl-carrier protein] <=> 3-Oxohexadecanoyl-[acp] + CO2 + Acyl-carrier protein (R04968, EC 2.3.1.179, 2.3.1.41). Catalysed by 3-oxoacyl-[acyl-carrier-protein] synthase I: S70_02595; 3-oxoacyl-[acyl-carrier-protein] synthase II: S70_01650.
26. 3-Oxohexadecanoyl-[acp] => (3R)-3-Hydroxypalmitoyl-[acyl-carrier protein]. (3R)-3-Hydroxypalmitoyl-[acyl-carrier protein] + NADP+ <=> 3-Oxohexadecanoyl-[acp] + NADPH + H+ (R04543, EC 1.1.1.100). Catalysed by 3-oxoacyl-[acyl-carrier protein] reductase: S70_01515, fabG, S70_08850, S70_09965, S70_10115.
27. (3R)-3-Hydroxypalmitoyl-[acyl-carrier protein] => trans-Hexadec-2-enoyl-[acp]. (3R)-3-Hydroxypalmitoyl-[acyl-carrier protein] <=> trans-Hexadec-2-enoyl-[acp] + H2O (R04544, EC 4.2.1.59). Catalysed by 3-hydroxyacyl-[acyl-carrier protein] dehydratase / trans-2-decenoyl-[acyl-carrier protein] isomerase: S70_17290; 3-hydroxyacyl-[acyl-carrier-protein] dehydratase: fabZ.
28. trans-Hexadec-2-enoyl-[acp] => Hexadecanoyl-[acp]. Hexadecanoyl-[acp] + NAD+ <=> trans-Hexadec-2-enoyl-[acp] + NADH + H+ (R04969, EC 1.3.1.9). Catalysed by enoyl-[acyl-carrier protein] reductase I: S70_19655. Alternatively: Hexadecanoyl-[acp] + NADP+ <=> trans-Hexadec-2-enoyl-[acp] + NADPH + H+ (R04970, EC 1.3.1.10). Catalysed by enoyl-[acyl-carrier protein] reductase I: S70_19655.

beta-Oxidation (module M00087, complete in this genome)
1. Palmitoyl-CoA => trans-Hexadec-2-enoyl-CoA. Palmitoyl-CoA + FAD <=> trans-Hexadec-2-enoyl-CoA + FADH2 (R01279, EC 1.3.99.-). Catalysed by acyl-CoA dehydrogenase: fadE (S70_05995).
2. trans-Hexadec-2-enoyl-CoA <=> (S)-3-Hydroxyhexadecanoyl-CoA. (S)-3-Hydroxyhexadecanoyl-CoA <=> trans-Hexadec-2-enoyl-CoA + H2O (R04738, EC 4.2.1.17). Catalysed by enoyl-CoA hydratase: S70_09360; 3-hydroxyacyl-CoA dehydrogenase / enoyl-CoA hydratase / 3-hydroxybutyryl-CoA epimerase: fadJ (S70_02675); 3-hydroxyacyl-CoA dehydrogenase / enoyl-CoA hydratase / 3-hydroxybutyryl-CoA epimerase / enoyl-CoA isomerase: fadB (S70_07695).
3. (S)-3-Hydroxyhexadecanoyl-CoA <=> 3-Oxopalmitoyl-CoA. (S)-3-Hydroxyhexadecanoyl-CoA + NAD+ <=> 3-Oxopalmitoyl-CoA + NADH + H+ (R04737, EC 1.1.1.35). Catalysed by 3-hydroxyacyl-CoA dehydrogenase / enoyl-CoA hydratase / 3-hydroxybutyryl-CoA epimerase: fadJ; 3-hydroxyacyl-CoA dehydrogenase / enoyl-CoA hydratase / 3-hydroxybutyryl-CoA epimerase / enoyl-CoA isomerase: fadB.
4. 3-Oxopalmitoyl-CoA <=> Tetradecanoyl-CoA + Acetyl-CoA. Tetradecanoyl-CoA + Acetyl-CoA <=> CoA + 3-Oxopalmitoyl-CoA (R03991, EC 2.3.1.16). Catalysed by acetyl-CoA acyltransferase: fadI (S70_02680), fadA (S70_07700).
5. Tetradecanoyl-CoA => trans-Tetradec-2-enoyl-CoA. Tetradecanoyl-CoA + FAD <=> trans-Tetradec-2-enoyl-CoA + FADH2 (R03990, EC 1.3.99.-). Catalysed by acyl-CoA dehydrogenase: fadE.
6. trans-Tetradec-2-enoyl-CoA <=> (S)-3-Hydroxytetradecanoyl-CoA. (S)-3-Hydroxytetradecanoyl-CoA <=> trans-Tetradec-2-enoyl-CoA + H2O (R04740, EC 4.2.1.17). Catalysed by enoyl-CoA hydratase: S70_09360; 3-hydroxyacyl-CoA dehydrogenase / enoyl-CoA hydratase / 3-hydroxybutyryl-CoA epimerase: fadJ; 3-hydroxyacyl-CoA dehydrogenase / enoyl-CoA hydratase / 3-hydroxybutyryl-CoA epimerase / enoyl-CoA isomerase: fadB.
7. (S)-3-Hydroxytetradecanoyl-CoA <=> 3-Oxotetradecanoyl-CoA. (S)-3-Hydroxytetradecanoyl-CoA + NAD+ <=> 3-Oxotetradecanoyl-CoA + NADH (R04739, EC 1.1.1.35). Catalysed by 3-hydroxyacyl-CoA dehydrogenase / enoyl-CoA hydratase / 3-hydroxybutyryl-CoA epimerase: fadJ; 3-hydroxyacyl-CoA dehydrogenase / enoyl-CoA hydratase / 3-hydroxybutyryl-CoA epimerase / enoyl-CoA isomerase: fadB.
8. 3-Oxotetradecanoyl-CoA <=> Lauroyl-CoA + Acetyl-CoA. Lauroyl-CoA + Acetyl-CoA <=> CoA + 3-Oxotetradecanoyl-CoA (R03858, EC 2.3.1.16). Catalysed by acetyl-CoA acyltransferase: fadI, fadA.
9. Lauroyl-CoA => 2-trans-Dodecenoyl-CoA. Lauroyl-CoA + FAD <=> 2-trans-Dodecenoyl-CoA + FADH2 (R03857, EC 1.3.99.-). Catalysed by acyl-CoA dehydrogenase: fadE.
10. 2-trans-Dodecenoyl-CoA <=> (S)-3-Hydroxydodecanoyl-CoA. (S)-3-Hydroxydodecanoyl-CoA <=> 2-trans-Dodecenoyl-CoA + H2O (R04170, EC 4.2.1.17). Catalysed by enoyl-CoA hydratase: S70_09360; 3-hydroxyacyl-CoA dehydrogenase / enoyl-CoA hydratase / 3-hydroxybutyryl-CoA epimerase: fadJ; 3-hydroxyacyl-CoA dehydrogenase / enoyl-CoA hydratase / 3-hydroxybutyryl-CoA epimerase / enoyl-CoA isomerase: fadB.
11. (S)-3-Hydroxydodecanoyl-CoA <=> 3-Oxododecanoyl-CoA. (S)-3-Hydroxydodecanoyl-CoA + NAD+ <=> 3-Oxododecanoyl-CoA + NADH + H+ (R04741, EC 1.1.1.35). Catalysed by 3-hydroxyacyl-CoA dehydrogenase / enoyl-CoA hydratase / 3-hydroxybutyryl-CoA epimerase: fadJ; 3-hydroxyacyl-CoA dehydrogenase / enoyl-CoA hydratase / 3-hydroxybutyryl-CoA epimerase / enoyl-CoA isomerase: fadB.
12. 3-Oxododecanoyl-CoA <=> Decanoyl-CoA + Acetyl-CoA. Decanoyl-CoA + Acetyl-CoA <=> CoA + 3-Oxododecanoyl-CoA (R04742, EC 2.3.1.16). Catalysed by acetyl-CoA acyltransferase: fadI, fadA.
13. Decanoyl-CoA => trans-Dec-2-enoyl-CoA. Decanoyl-CoA + FAD <=> trans-Dec-2-enoyl-CoA + FADH2 (R04754, EC 1.3.99.-). Catalysed by acyl-CoA dehydrogenase: fadE.
14. trans-Dec-2-enoyl-CoA <=> (S)-Hydroxydecanoyl-CoA. (S)-Hydroxydecanoyl-CoA <=> trans-Dec-2-enoyl-CoA + H2O (R04744, EC 4.2.1.17). Catalysed by enoyl-CoA hydratase: S70_09360; 3-hydroxyacyl-CoA dehydrogenase / enoyl-CoA hydratase / 3-hydroxybutyryl-CoA epimerase: fadJ; 3-hydroxyacyl-CoA dehydrogenase / enoyl-CoA hydratase / 3-hydroxybutyryl-CoA epimerase / enoyl-CoA isomerase: fadB.
15. (S)-Hydroxydecanoyl-CoA <=> 3-Oxodecanoyl-CoA. Reaction R04743. No gene is listed for this step.
16. 3-Oxodecanoyl-CoA <=> Octanoyl-CoA + Acetyl-CoA. Octanoyl-CoA + Acetyl-CoA <=> CoA + 3-Oxodecanoyl-CoA (R03778, EC 2.3.1.16). Catalysed by acetyl-CoA acyltransferase: fadI, fadA.
17. Octanoyl-CoA => trans-Oct-2-enoyl-CoA. Octanoyl-CoA + FAD <=> trans-Oct-2-enoyl-CoA + FADH2 (R03777, EC 1.3.99.-). Catalysed by acyl-CoA dehydrogenase: fadE.
18. trans-Oct-2-enoyl-CoA <=> (S)-3-Hydroxyoctanoyl-CoA. (S)-3-Hydroxyoctanoyl-CoA <=> trans-Oct-2-enoyl-CoA + H2O (R04746, EC 4.2.1.17). Catalysed by enoyl-CoA hydratase: S70_09360; 3-hydroxyacyl-CoA dehydrogenase / enoyl-CoA hydratase / 3-hydroxybutyryl-CoA epimerase: fadJ; 3-hydroxyacyl-CoA dehydrogenase / enoyl-CoA hydratase / 3-hydroxybutyryl-CoA epimerase / enoyl-CoA isomerase: fadB.
19. (S)-3-Hydroxyoctanoyl-CoA <=> 3-Oxooctanoyl-CoA. (S)-3-Hydroxyoctanoyl-CoA + NAD+ <=> 3-Oxooctanoyl-CoA + NADH + H+ (R04745, EC 1.1.1.35). Catalysed by 3-hydroxyacyl-CoA dehydrogenase / enoyl-CoA hydratase / 3-hydroxybutyryl-CoA epimerase: fadJ; 3-hydroxyacyl-CoA dehydrogenase / enoyl-CoA hydratase / 3-hydroxybutyryl-CoA epimerase / enoyl-CoA isomerase: fadB.
20. 3-Oxooctanoyl-CoA <=> Hexanoyl-CoA + Acetyl-CoA. Hexanoyl-CoA + Acetyl-CoA <=> CoA + 3-Oxooctanoyl-CoA (R04747, EC 2.3.1.16). Catalysed by acetyl-CoA acyltransferase: fadI, fadA.
21. Hexanoyl-CoA => trans-Hex-2-enoyl-CoA. Hexanoyl-CoA + FAD <=> trans-Hex-2-enoyl-CoA + FADH2 (R04751, EC 1.3.99.-). Catalysed by acyl-CoA dehydrogenase: fadE.
22. trans-Hex-2-enoyl-CoA <=> (S)-Hydroxyhexanoyl-CoA. (S)-Hydroxyhexanoyl-CoA <=> trans-Hex-2-enoyl-CoA + H2O (R04749, EC 4.2.1.17). Catalysed by enoyl-CoA hydratase: S70_09360; 3-hydroxyacyl-CoA dehydrogenase / enoyl-CoA hydratase / 3-hydroxybutyryl-CoA epimerase: fadJ; 3-hydroxyacyl-CoA dehydrogenase / enoyl-CoA hydratase / 3-hydroxybutyryl-CoA epimerase / enoyl-CoA isomerase: fadB.
23. (S)-Hydroxyhexanoyl-CoA <=> 3-Oxohexanoyl-CoA. (S)-Hydroxyhexanoyl-CoA + NAD+ <=> 3-Oxohexanoyl-CoA + NADH + H+ (R04748, EC 1.1.1.35). Catalysed by 3-hydroxyacyl-CoA dehydrogenase / enoyl-CoA hydratase / 3-hydroxybutyryl-CoA epimerase: fadJ; 3-hydroxyacyl-CoA dehydrogenase / enoyl-CoA hydratase / 3-hydroxybutyryl-CoA epimerase / enoyl-CoA isomerase: fadB.
24. 3-Oxohexanoyl-CoA <=> Butanoyl-CoA + Acetyl-CoA. Acetyl-CoA + Butanoyl-CoA <=> CoA + 3-Oxohexanoyl-CoA (R01177, EC 2.3.1.16). Catalysed by acetyl-CoA acyltransferase: fadI, fadA.
25. Butanoyl-CoA <=> Crotonoyl-CoA. Butanoyl-CoA + FAD <=> FADH2 + Crotonoyl-CoA (R01175, EC 1.3.99.-). Catalysed by acyl-CoA dehydrogenase: fadE.
26. Crotonoyl-CoA <=> (S)-3-Hydroxybutanoyl-CoA. (S)-3-Hydroxybutanoyl-CoA <=> Crotonoyl-CoA + H2O (R03026, EC 4.2.1.17). Catalysed by enoyl-CoA hydratase: S70_09360; 3-hydroxyacyl-CoA dehydrogenase / enoyl-CoA hydratase / 3-hydroxybutyryl-CoA epimerase: fadJ; 3-hydroxyacyl-CoA dehydrogenase / enoyl-CoA hydratase / 3-hydroxybutyryl-CoA epimerase / enoyl-CoA isomerase: fadB.
27. (S)-3-Hydroxybutanoyl-CoA <=> Acetoacetyl-CoA. (S)-3-Hydroxybutanoyl-CoA + NAD+ <=> Acetoacetyl-CoA + NADH + H+ (R01975, EC 1.1.1.35). Catalysed by 3-hydroxyacyl-CoA dehydrogenase / enoyl-CoA hydratase / 3-hydroxybutyryl-CoA epimerase: fadJ; 3-hydroxyacyl-CoA dehydrogenase / enoyl-CoA hydratase / 3-hydroxybutyryl-CoA epimerase / enoyl-CoA isomerase: fadB.
28. Acetoacetyl-CoA <=> Acetyl-CoA. 2 Acetyl-CoA <=> CoA + Acetoacetyl-CoA (R00238, EC 2.3.1.16). Catalysed by acetyl-CoA acyltransferase: fadI, fadA.

Fatty acid biosynthesis, initiation (module M00082, complete in this genome)
1. Acetyl-CoA => Malonyl-CoA. ATP + Acetyl-CoA + HCO3- <=> ADP + Orthophosphate + Malonyl-CoA (R00742, EC 6.4.1.2). Catalysed by acetyl-CoA carboxylase, biotin carboxylase subunit: S70_13930; acetyl-CoA carboxylase carboxyl transferase subunit alpha: S70_15100, S70_20720; acetyl-CoA carboxylase carboxyl transferase subunit beta: S70_02525; acetyl-CoA carboxylase biotin carboxyl carrier protein: S70_13935; acetyl-CoA/propionyl-CoA/long-chain acyl-CoA carboxylase, biotin carboxylase, biotin carboxyl carrier protein: S70_02000.
2. Malonyl-CoA => Malonyl-[acyl-carrier protein]. Malonyl-CoA + Acyl-carrier protein <=> CoA + Malonyl-[acyl-carrier protein] (R01626, EC 2.3.1.39). Catalysed by [acyl-carrier-protein] S-malonyltransferase: S70_01665.
3. From the substrate of step 1: Acetyl-CoA => Acetyl-[acyl-carrier protein]. Reaction R01624. No gene is listed for this step.
4. Acetyl-[acyl-carrier protein] + Malonyl-[acyl-carrier protein] => Acetoacetyl-[acp]. Reaction R04355 (S70_02595, S70_01650), as in step 1 of module M00083.
Alternative to steps 3-4: Acetyl-CoA + Malonyl-[acyl-carrier protein] => Acetoacetyl-[acp]. Acetyl-CoA + Malonyl-[acyl-carrier protein] <=> Acetoacetyl-[acp] + CoA + CO2 (R10707, EC 2.3.1.180). Catalysed by 3-oxoacyl-[acyl-carrier-protein] synthase III: S70_01675, S70_04875.

Further reactions
Hexadecanoic acid => Palmitoyl-CoA. ATP + Hexadecanoic acid + CoA <=> AMP + Palmitoyl-CoA + Diphosphate (R01280, EC 6.2.1.3). Catalysed by long-chain-fatty-acid---CoA ligase: S70_03930, S70_20380.
Hexadecanoyl-[acp] => 3-Oxostearoyl-[acp]. Hexadecanoyl-[acp] + Malonyl-[acyl-carrier protein] <=> 3-Oxostearoyl-[acp] + Acyl-carrier protein + CO2 (R07762, EC 2.3.1.179, 2.3.1.41). Catalysed by 3-oxoacyl-[acyl-carrier-protein] synthase I: S70_02595; 3-oxoacyl-[acyl-carrier-protein] synthase II: S70_01650.
3-Oxostearoyl-[acp] => (3R)-3-Hydroxyoctadecanoyl-[acyl-carrier protein]. 3-Oxostearoyl-[acp] + NADPH + H+ <=> (3R)-3-Hydroxyoctadecanoyl-[acyl-carrier protein] + NADP+ (R07763, EC 1.1.1.100). Catalysed by 3-oxoacyl-[acyl-carrier protein] reductase: S70_01515, fabG, S70_08850, S70_09965, S70_10115.
(3R)-3-Hydroxyoctadecanoyl-[acyl-carrier protein] => (2E)-Octadecenoyl-[acp]. (3R)-3-Hydroxyoctadecanoyl-[acyl-carrier protein] <=> (2E)-Octadecenoyl-[acp] + H2O (R07764, EC 2.3.1.-, 4.2.1.-). Catalysed by 3-hydroxyacyl-[acyl-carrier-protein] dehydratase: fabZ.
(2E)-Octadecenoyl-[acp] => Octadecanoyl-[acyl-carrier protein]. (2E)-Octadecenoyl-[acp] + NADH + H+ <=> Octadecanoyl-[acyl-carrier protein] + NAD+ (R07765, EC 1.3.1.9). Catalysed by enoyl-[acyl-carrier protein] reductase I: S70_19655.

Modules complete in this genome
beta-Oxidation, acyl-CoA synthesis (M00086)
Fatty acid biosynthesis, initiation (M00082)
Fatty acid biosynthesis, elongation (M00083)
beta-Oxidation (M00087)
